Exchange in an organism or community that the file does not name
Subsystem of MD3 (SystemsBioinformatics/pub-data), a genome-scale metabolic model of an organism or community that the file does not name. It holds 13 reactions and 12 genes.

1. 4 amino 5 hydroxymethyl 2 methylpyrimidine synthetase
   5-amino-1-(5-phospho-D-ribosyl)imidazole + H2O => 4-Amino-5-hydroxymethyl-2-methylpyrimidine + Glycolaldehyde + 0.5 O2 + Phosphate  (cytosol)
   Genes: BP1210

2. Aspartate racemase, EC 5.1.1.13
   D-Aspartate <=> L-Aspartate  (cytosol)
   Genes: BP0053

3. CDP ribitol phosphoribitoltransferase 25 units with ribitol P
   25 CDPribitol + Undecaprenyl diphospho N acetylglucosamine N acetylmannosamine glycerolphosphate => 25 CMP + 25 H+ + Undecaprenyl teichoic acid with ribitol  (cytosol)
   Genes: BP1624

4. D Alanine lipoteichoic acid ligase
   0.01 Lipoteichoic acid n16 Lactis specific + 6 D-Alanine + 6 ATP => 0.01 Lipoteichoic acid n16 with 038 ala substitutions + 6 ADP + 6 Phosphate  (cytosol)
   Genes: BP2990

5. Formylmethionine deformylase, EC 3.5.1.31
   N Formyl L methionine + H2O => Formate + L-Methionine  (cytosol)
   Genes: BP0552

6. Fumarate reductase NADH
   Fumarate + H+ + NADH <=> NAD+ + Succinate  (cytosol)
   Genes: BP2648

7. Glycerol-3-phosphate dehydrogenase (FAD), EC 1.1.5.3, 1.1.99.5
   FAD + Glycerol 3-phosphate <=> Dihydroxyacetone phosphate + FADH2  (cytosol)
   Genes: BP2644

8. Glycerol 3 phosphate dehydrogenase  menaquinone 7
   Glycerol 3-phosphate + Menaquinone 7 => Dihydroxyacetone phosphate + Menaquinol 7  (cytosol)
   Genes: BP2644 Closed in the default model.

9. 3 hydroxyisobutyrate dehydrogenase
   3-Hydroxy-2-methylpropanoate + NAD+ => 2-Methyl-3-oxopropanoate + H+ + NADH  (cytosol)
   Genes: BP3053

10. Histidyl tRNA synthetase
   ATP + L-Histidine + TRNA(His) => AMP + H+ + L-Histidyl-tRNA(His) + Diphosphate  (cytosol)
   Genes: BP2189

11. Imidazole glycerol 3 phosphate synthase, EC 2.4.2.-, 4.1.3.-, 4.3.2.
   L-Glutamine + 5-[(5-phospho-1-deoxyribulos-1-ylamino)methylideneamino]-1-(5-phosphoribosyl)imidazole-4-carboxamide => 5-Amino-1-(5-Phospho-D-ribosyl)imidazole-4-carboxamide + D-erythro-1-(Imidazol-4-yl)glycerol 3-phosphate + L-Glutamate + 2 H+  (cytosol)
   Genes: BP3773

12. Histidinol phosphate transaminase, EC 2.6.1.9
   L-Glutamate + 3-(Imidazol-4-yl)-2-oxopropyl phosphate => 2-Oxoglutarate + H+ + L-Histidinol phosphate  (cytosol)
   Genes: BP2194

13. Ornithine cyclodeaminase
   L Ornithine => H+ + Ammonia + L-Proline  (cytosol)
   Genes: BP1505